One subsystem of AGORA2 Helicobacter pylori CCHI 33, a genome-scale metabolic model of Helicobacter pylori CCHI 33, version 2.01: 20 reactions and 18 genes.
Reactions are grouped by the subsystem they have in other AGORA2 strains.

reaction | equation | compartment | EC | gene rule | PMID
arabinose isomerase | D-Arabinose <-> D-ribulose | cytoplasm | 5.3.1.3 | - | -
D-ribulokinase (reversible) | ATP + D-ribulose <-> ADP + H+ + D-ribulose 5-phosphate(2-) | cytoplasm | 2.7.1.16, 2.7.1.47 | A608_RS03295 | -
Ribulose 5-Phosphate 3-Epimerase | D-ribulose 5-phosphate(2-) <-> D-xylulose 5-phosphate(2-) | cytoplasm | 5.1.3.1 | A608_RS10130 or WP_000861427.1 | -
D-xylulose-5-phosphate:thiamin diphosphate glycolaldehydetransferase | H+ + Thiamine diphosphate + D-xylulose 5-phosphate(2-) <-> alpha,beta-Dihydroxyethyl-ThDP + Glyceraldehyde 3-phosphate | cytoplasm | - | WP_001881108.1 | -
Transaldolase | Glyceraldehyde 3-phosphate + Sedoheptulose 7-phosphate <-> D-Erythrose 4-phosphate + D-Fructose 6-phosphate | cytoplasm | 2.2.1.2 | 1200325.3.1558_41.peg | -
Sedoheptulose 1,7-bisphosphate D-glyceraldehyde-3-phosphate-lyase | Sedoheptulose 1,7-bisphosphate <-> Dihydroxyacetone phosphate + D-Erythrose 4-phosphate | cytoplasm | 4.1.2.13 | A608_RS03630 | -
Transketolase | D-Erythrose 4-phosphate + D-xylulose 5-phosphate(2-) <-> D-Fructose 6-phosphate + Glyceraldehyde 3-phosphate | cytoplasm | 2.2.1.1 | 1200325.3.453_42.peg | -
Transketolase | alpha-D-Ribose 5-phosphate + D-xylulose 5-phosphate(2-) <-> Glyceraldehyde 3-phosphate + Sedoheptulose 7-phosphate | cytoplasm | 2.2.1.1 | 1200325.3.453_42.peg | -
Ribose-5-Phosphate Isomerase | alpha-D-Ribose 5-phosphate <-> D-ribulose 5-phosphate(2-) | cytoplasm | 5.3.1.6 | 1200325.3.754_40.peg | -
beta-D-Glucose-6-phosphateNADP+ 1-oxoreductase | beta-D-glucose 6-phosphate + NADP+ <-> 6-phospho-D-glucono-1,5-lactone + H+ + NADPH | cytoplasm | 1.1.1.49 | 1200325.3.588_46.peg | -
Glucose 6-Phosphate Dehydrogenase | D-Glucose 6-phosphate + NADP+ <-> 6-phospho-D-glucono-1,5-lactone + H+ + NADPH | cytoplasm | 1.1.1.363, 1.1.1.49 | 1200325.3.588_46.peg | -
6-Phosphogluconolactonase | 6-phospho-D-glucono-1,5-lactone + H2O -> 6-Phospho-D-gluconate + H+ | cytoplasm | 3.1.1.31 | 1200325.3.587_31.peg | -
6-phosphogluconate dehydratase | 6-Phospho-D-gluconate -> 2-Dehydro-3-deoxy-D-gluconate 6-phosphate + H2O | cytoplasm | 4.2.1.12 | 1200325.3.589_2.peg | -
2-dehydro-3-deoxy-phosphogluconate aldolase | 2-Dehydro-3-deoxy-D-gluconate 6-phosphate -> Glyceraldehyde 3-phosphate + Pyruvate | cytoplasm | 4.1.2.14 | - | -
Glucose dehydrogenase (ubiquinone-8 as acceptor), periplasmatic | D-glucose [periplasm] + H2O [periplasm] + Ubiquinone-8 [cytoplasm] -> D-gluconate [periplasm] + H+ [periplasm] + Ubiquinol-8 [cytoplasm] | several | - | - | -
gluconokinase | ATP + D-gluconate -> 6-Phospho-D-gluconate + ADP + H+ | cytoplasm | 2.7.1.12 | - | -
ATP:Sedoheptulose 1-Phosphotransferase | Sedoheptulose + ATP <-> Sedoheptulose 1-phosphate + ADP + H+ | cytoplasm | 2.7.1.3 | WP_002206629.1 or WP_033589066.1 or WP_025455237.1 | -
Phosphopentomutase | alpha-D-Ribose 1-phosphate <-> alpha-D-Ribose 5-phosphate | cytoplasm | 5.4.2.-, 5.4.2.2, 5.4.2.7 | A608_RS08580 or WP_001921062.1 | -
Phosphoribosylpyrophosphate Synthetase | ATP + alpha-D-Ribose 5-phosphate <-> AMP + H+ + 5-Phospho-alpha-D-ribose 1-diphosphate | cytoplasm | 2.7.6.1 | WP_001880316.1 or A608_RS06820 | -
2-Deoxy-D-Ribose 1-Phosphate 1, 5-Phosphomutase Ec:5.4.2.7 | 2-Deoxy-D-ribose 1-phosphate <-> 2-deoxy-D-ribose 5-phosphate(2-) | cytoplasm | 5.4.2.7 | WP_001921062.1 or A608_RS08580 | -

Genes: 1200325.3.589_2.peg, A608_RS03630, 1200325.3.588_46.peg, WP_002206629.1, WP_033589066.1, WP_025455237.1, 1200325.3.587_31.peg, A608_RS08580, WP_001921062.1, WP_001880316.1, A608_RS06820, A608_RS03295, A608_RS10130, WP_000861427.1, 1200325.3.754_40.peg, 1200325.3.1558_41.peg, WP_001881108.1, 1200325.3.453_42.peg

Subsystem: Pentose phosphate pathway